# Cardiolipin Biosynthesis CL(12:0/17:0/20:0/23:0) (SMP0265334)

Organism: Mus musculus
Category: Metabolite Pathway / Metabolic

## Description
Cardiolipin (CL) is an important component of the inner mitochondrial membrane where it constitutes about 20% of the total lipid composition. It is essential for the optimal function of numerous enzymes that are involved in mitochondrial energy metabolism (Wikipedia). Cardiolipin biosynthesis occurs mainly in the mitochondria, but there also exists an alternative synthesis route for CDP-diacylglycerol that takes place in the endoplasmic reticulum. This second route may supplement this pathway. All membrane-localized enzymes are coloured dark green in the image. First, dihydroxyacetone phosphate (or glycerone phosphate) from glycolysis is used by the cytosolic enzyme glycerol-3-phosphate dehydrogenase [NAD(+)] to synthesize sn-glycerol 3-phosphate. Second, the mitochondrial outer membrane enzyme glycerol-3-phosphate acyltransferase esterifies an acyl-group to the sn-1 position of sn-glycerol 3-phosphate to form 1-acyl-sn-glycerol 3-phosphate (lysophosphatidic acid or LPA). Third, the enzyme 1-acyl-sn-glycerol-3-phosphate acyltransferase converts LPA into phosphatidic acid (PA or 1,2-diacyl-sn-glycerol 3-phosphate) by esterifying an acyl-group to the sn-2 position of the glycerol backbone. PA is then transferred to the inner mitochondrial membrane to continue cardiolipin synthesis. Fourth, magnesium-dependent phosphatidate cytidylyltransferase catalyzes the conversion of PA into CDP-diacylglycerol. Fifth, CDP-diacylglycerol--glycerol-3-phosphate 3-phosphatidyltransferase synthesizes phosphatidylglycerophosphate (PGP). Sixth, phosphatidylglycerophosphatase and protein-tyrosine phosphatase dephosphorylates PGP to form phosphatidylglycerol (PG). Last, cardiolipin synthase catalyzes the synthesis of cardiolipin by transferring a phosphatidyl group from a second CDP-diacylglycerol to PG. It requires a divalent metal cation cofactor.

## References
PMID 3027100, PMID 3755721, PMID 3015943, PMID 1721057, PMID 16682971, PMID 16141072